One subsystem of Path2Models BMID000000140489, a genome-scale metabolic model of Cyclobacterium marinum (strain ATCC 25205 / DSM 745): 26 reactions and 26 genes.
The model assigns no subsystems; reactions are grouped by the KEGG pathway of their KEGG reaction, so a group may be only a fragment of its pathway. Arrows are two-way because the pipeline did not curate directions.

1. 5,10-Methylenetetrahydrofolate:dUMP C-methyltransferase, EC 2.1.1.45
   (6R)-5,10-methylenetetrahydrofolate + dUMP <-> dTMP + dihydrofolate(2-)  (intracellular)
   Genes: Cycma_4914 or MetaCyc_GHDK_270_MONOMER or MetaCyc_GHDK_4961_MONOMER

2. 5,6,7,8-tetrahydrofolate:NAD+ oxidoreductase, EC 1.5.1.3
   H(+) + NADH(2-) + dihydrofolate(2-) <-> (6S)-5,6,7,8-tetrahydrofolate + NAD(+)  (intracellular)
   Genes: Cycma_3028

3. dihydrofolate:NAD+ oxidoreductase, EC 1.5.1.3
   H(+) + NADH(2-) + folate <-> dihydrofolate(2-) + NAD(+)  (intracellular)
   Genes: Cycma_3028

4. 5,6,7,8-tetrahydrofolate:NADP+ oxidoreductase, EC 1.5.1.3
   H(+) + dihydrofolate(2-) + NADPH <-> NADP(+) + (6S)-5,6,7,8-tetrahydrofolate  (intracellular)
   Genes: Cycma_3028 or MetaCyc_GHDK_4961_MONOMER

5. dihydrofolate:NADP+ oxidoreductase, EC 1.5.1.3
   H(+) + NADPH + folate <-> dihydrofolate(2-) + NADP(+)  (intracellular)
   Genes: Cycma_3028

6. 5-methyltetrahydrofolate:NADP+ oxidoreductase, EC 1.5.1.20, 1.7.99.5
   H(+) + (6R)-5,10-methylenetetrahydrofolate + NADPH <-> 5-methyltetrahydrofolate(2-) + NADP(+)  (intracellular)
   Genes: Cycma_3066

7. 5-Methyltetrahydrofolate:L-homocysteine S-methyltransferase, EC 2.1.1.13, 2.1.1.14
   L-methionine zwitterion + (6S)-5,6,7,8-tetrahydrofolate <-> homocysteine zwitterion + 5-methyltetrahydrofolate(2-)  (intracellular)
   Genes: Cycma_3064 or Cycma_3065 or Cycma_0623 or Cycma_2165 or MetaCyc_GHDK_629_MONOMER or MetaCyc_GHDK_3105_MONOMER

8. 5-methyltetrahydrofolate:NAD+ oxidoreductase, EC 1.5.1.20
   H(+) + NADH(2-) + (6R)-5,10-methylenetetrahydrofolate <-> 5-methyltetrahydrofolate(2-) + NAD(+)  (intracellular)
   Genes: Cycma_3066 or MetaCyc_GHDK_3106_MONOMER

9. 5-methyltetrahydrofolate:ferredoxin oxidoreductase, EC 1.5.7.1
   2 H(+) + 2 reduced ferredoxin + (6R)-5,10-methylenetetrahydrofolate <-> 2 oxidized ferredoxin + 5-methyltetrahydrofolate(2-)  (intracellular)
   Genes: Cycma_3066 or MetaCyc_GHDK_3106_MONOMER

10. Trimethylsulfonium:tetrahydrofolate N-methyltransferase, EC 2.1.1.19
   H(+) + 5-methyltetrahydrofolate(2-) + dimethyl sulfide <-> trimethylsulfonium + (6S)-5,6,7,8-tetrahydrofolate  (intracellular)

11. 10-Formyltetrahydrofolate:5'-phosphoribosylglycinamide formyltransferase, EC 2.1.2.2
   H(+) + N(2)-formyl-N(1)-(5-phospho-D-ribosyl)glycinamide(2-) + (6S)-5,6,7,8-tetrahydrofolate <-> 10-formyltetrahydrofolate(2-) + N(1)-(5-phospho-D-ribosyl)glycinamide(1-)  (intracellular)
   Genes: Cycma_2413 or Cycma_2412 or MetaCyc_GHDK_2437_MONOMER

12. 10-Formyltetrahydrofolate:5'-phosphoribosyl-5-amino-4-imidazolecarboxamide formyltransferase, EC 2.1.2.3
   10-formyltetrahydrofolate(2-) + 5-amino-1-(5-phospho-D-ribosyl)imidazole-4-carboxamide(2-) <-> 5-formamido-1-(5-phospho-D-ribosyl)imidazole-4-carboxamide(2-) + (6S)-5,6,7,8-tetrahydrofolate  (intracellular)
   Genes: Cycma_2412 or Cycma_2413 or MetaCyc_GHDK_2436_MONOMER

13. 5,10-Methylenetetrahydrofolate:glycine hydroxymethyltransferase, EC 2.1.2.1
   (6R)-5,10-methylenetetrahydrofolate + H2O + glycine <-> L-serine + (6S)-5,6,7,8-tetrahydrofolate  (intracellular)
   Genes: Cycma_1102 or Cycma_2778 or MetaCyc_GHDK_1110_MONOMER or MetaCyc_GHDK_3251_MONOMER

14. S-aminomethyldihydrolipoylprotein:(6S)-tetrahydrofolate aminomethyltransferase (ammonia-forming), EC 2.1.2.10
   NH4(+) + dihydrolipoylprotein + (6R)-5,10-methylenetetrahydrofolate <-> (6S)-5,6,7,8-tetrahydrofolate + S(8)-aminomethyldihydrolipoylprotein  (intracellular)
   Genes: Cycma_2778 or Cycma_1102

15. 10-Formyltetrahydrofolate amidohydrolase, EC 3.5.1.10
   H2O + 10-formyltetrahydrofolate(2-) <-> H(+) + formate + (6S)-5,6,7,8-tetrahydrofolate  (intracellular)
   Genes: Cycma_1095 or MetaCyc_GHDK_1103_MONOMER

16. Formate:tetrahydrofolate ligase (ADP-forming), EC 3.5.4.9, 6.3.4.3
   ATP + formate + (6S)-5,6,7,8-tetrahydrofolate <-> 10-formyltetrahydrofolate(2-) + ADP + phosphate  (intracellular)
   Genes: Cycma_2412 or Cycma_2413

17. 5,10-Methenyltetrahydrofolate 5-hydrolase (decyclizing), EC 3.5.4.9, 6.3.4.3
   H2O + (6R)-5,10-methenyltetrahydrofolate <-> H(+) + 10-formyltetrahydrofolate(2-)  (intracellular)
   Genes: Cycma_2835 or MetaCyc_GHDK_2870_MONOMER

18. 10-Formyltetrahydrofolate:L-methionyl-tRNA N-formyltransferase, EC 2.1.2.9
   (6S)-5,6,7,8-tetrahydrofolate + N-formylmethionyl-tRNA(fMet) <-> 10-formyltetrahydrofolate(2-) + Met-tRNA(Met)  (intracellular)
   Genes: Cycma_4351

19. R04326, EC 2.1.2.2
   H2O + N(1)-(5-phospho-D-ribosyl)glycinamide(1-) + (6R)-5,10-methenyltetrahydrofolate <-> 2 H(+) + N(2)-formyl-N(1)-(5-phospho-D-ribosyl)glycinamide(2-) + (6S)-5,6,7,8-tetrahydrofolate  (intracellular)
   Genes: Cycma_2413

20. 5,6,7,8-tetrahydrofolate:NAD+ oxidoreductase, EC 1.5.1.3
   2 H(+) + 2 NADH(2-) + folate <-> (6S)-5,6,7,8-tetrahydrofolate + 2 NAD(+)  (intracellular)
   Genes: Cycma_3028

21. 5,10-methylenetetrahydrofolate:NAD+ oxidoreductase, EC 1.5.1.15, 1.5.1.5
   (6R)-5,10-methylenetetrahydrofolate + NAD(+) <-> NADH(2-) + (6R)-5,10-methenyltetrahydrofolate  (intracellular)
   Genes: Cycma_2835 or MetaCyc_GHDK_2870_MONOMER

22. 5,10-methylenetetrahydrofolate:NADP+ oxidoreductase, EC 1.5.1.5
   (6R)-5,10-methylenetetrahydrofolate + NADP(+) <-> (6R)-5,10-methenyltetrahydrofolate + NADPH  (intracellular)
   Genes: Cycma_2835 or MetaCyc_GHDK_2870_MONOMER

23. 5-Formyltetrahydrofolate cyclo-ligase (ADP-forming), EC 6.3.3.2
   H(+) + ATP + 5-Formyltetrahydrofolate <-> H(+) + (6R)-5,10-methenyltetrahydrofolate + ADP + phosphate  (intracellular)
   Genes: Cycma_1345

24. S-Aminomethyldihydrolipoylprotein:(6S)-tetrahydrofolate aminomethyltransferase (ammonia-forming), EC 2.1.2.10
   H2O + (6R)-5,10-methenyltetrahydrofolate <-> H(+) + 5-Formyltetrahydrofolate  (intracellular)
   Genes: Cycma_2778

25. 5,6,7,8-tetrahydrofolate:NADP+ oxidoreductase, EC 1.5.1.3
   2 H(+) + 2 NADPH + folate <-> 2 NADP(+) + (6S)-5,6,7,8-tetrahydrofolate  (intracellular)
   Genes: Cycma_3028

26. 5,10-Methylenetetrahydrofolate:D-alanine 2-hydroxymethyltransferase, EC 2.1.2.7
   D-alanine zwitterion + (6R)-5,10-methylenetetrahydrofolate + H2O <-> 2-methylserine zwitterion + (6S)-5,6,7,8-tetrahydrofolate  (intracellular)
   Genes: Cycma_1102 or Cycma_2778

Genes: Cycma_2413, Cycma_2412, MetaCyc_GHDK_2437_MONOMER, MetaCyc_GHDK_2436_MONOMER, Cycma_4914, MetaCyc_GHDK_270_MONOMER, MetaCyc_GHDK_4961_MONOMER, Cycma_1102, Cycma_2778, MetaCyc_GHDK_1110_MONOMER, MetaCyc_GHDK_3251_MONOMER, Cycma_3064, Cycma_3065, Cycma_0623, Cycma_2165, MetaCyc_GHDK_629_MONOMER, MetaCyc_GHDK_3105_MONOMER, Cycma_1095, MetaCyc_GHDK_1103_MONOMER, Cycma_3028, Cycma_3066, MetaCyc_GHDK_3106_MONOMER, Cycma_2835, MetaCyc_GHDK_2870_MONOMER, Cycma_1345, Cycma_4351

Subsystem: One carbon pool by folate